blankName (saracardoso/Metabolic_Models): Transport reactions (part 20 of 21)
Organism: Homo sapiens
4034 reactions and 586 genes.

3794. Transport of L-Cysteate, Taurine Transport System
   chloride [extracellular] + 2 Na+ [extracellular] + L-cysteate [extracellular] -> chloride [cytosol] + L-cysteate [cytosol] + 2 Na+ [cytosol]
   Evidence: PMID 4716833 Closed in the default model.

3795. Transport of L-Cysteate, Diffusion
   L-cysteate [cytosol] -> L-cysteate [mitochondria] Closed in the default model.

3796. Secretion of P-Cresol Sulfate
   P-Cresol Sulfate [cytosol] -> P-Cresol Sulfate [extracellular]
   Evidence: PMID 21343587 Closed in the default model.

3797. Uptake of P-Cresol Sulfate
   P-Cresol Sulfate [extracellular] -> P-Cresol Sulfate [cytosol]
   Evidence: PMID 21343587 Closed in the default model.

3798. 3-Hydroxycinnamic Acid Uptake
   3-Hydroxycinnamic Acid [extracellular] -> 3-Hydroxycinnamic Acid [cytosol]
   Evidence: PMID 12904817 Closed in the default model.

3799. 3-Hydroxycinanmic Acid Secretion
   3-Hydroxycinnamic Acid [cytosol] -> 3-Hydroxycinnamic Acid [extracellular]
   Evidence: PMID 12904817 Closed in the default model.

3800. 3-Hydroxyphenylpropionic Acid Uptake
   3-Hydroxyphenylpropionic Acid (3-Hppa) [extracellular] -> 3-Hydroxyphenylpropionic Acid (3-Hppa) [cytosol]
   Evidence: PMID 12904817, 12663291 Closed in the default model.

3801. 3-Hydroxyphenylpropionic Acid Secretion
   3-Hydroxyphenylpropionic Acid (3-Hppa) [cytosol] -> 3-Hydroxyphenylpropionic Acid (3-Hppa) [extracellular]
   Evidence: PMID 12904817, 12663291 Closed in the default model.

3802. Transport of L-Normetanephrine
   normetanephrine [extracellular] -> normetanephrine [cytosol]
   Evidence: PMID 24870542 Closed in the default model.

3803. L-Normetanephrine Seceretion via Secretory Vesicle (ATP Driven)
   2 ATP [cytosol] + 2 H2O [cytosol] + 3 normetanephrine [cytosol] -> 2 ADP [cytosol] + 2 H+ [cytosol] + 2 Pi [cytosol] + 3 normetanephrine [extracellular]
   Evidence: PMID 21749716

3804. N-Acetylneuraminate Proton Symport, EC 3.1.4.12
   H+ [extracellular] + N-acetylneuraminate [extracellular] -> H+ [cytosol] + N-acetylneuraminate [cytosol]
   Evidence: PMID 21749716 Closed in the default model.

3805. N-Acetylneuraminate Export
   N-acetylneuraminate [cytosol] -> N-acetylneuraminate [extracellular]
   Evidence: PMID 25901891

3806. Transport of 1-Phosphatidyl-1D-Myo-Inositol
   PI pool [cytosol] -> PI pool [extracellular]
   Evidence: PMID 8145081 Closed in the default model.

3807. Transport of 1-Phosphatidyl-1D-Myo-Inositol, Vescicular, EC 3.6.3.44, 3.6.3.1
   PI pool [extracellular] -> PI pool [cytosol]
   Evidence: PMID 10856719

3808. Transport of 1-Palmitoylglycerophosphoinositol
   1-Palmitoylglycerophosphoinositol [cytosol] -> 1-Palmitoylglycerophosphoinositol [extracellular]
   Evidence: PMID 8145081 Closed in the default model.

3809. Transport of 1-Palmitoylglycerophosphoinositol, Vescicular
   1-Palmitoylglycerophosphoinositol [extracellular] -> 1-Palmitoylglycerophosphoinositol [cytosol]
   Evidence: PMID 10856719 Closed in the default model.

3810. Transport of 1-Arachidonoylglycerophosphoinositol
   1-Arachidonoylglycerophosphoinositol [cytosol] -> 1-Arachidonoylglycerophosphoinositol [extracellular]
   Evidence: PMID 8145081 Closed in the default model.

3811. Transport of 1-Arachidonoylglycerophosphoinositol, Vescicular
   1-Arachidonoylglycerophosphoinositol [extracellular] -> 1-Arachidonoylglycerophosphoinositol [cytosol]
   Evidence: PMID 10856719 Closed in the default model.

3812. Transport of 1-Stearoylglycerophosphoinositol
   1-Stearoylglycerophosphoinositol [cytosol] -> 1-Stearoylglycerophosphoinositol [extracellular]
   Evidence: PMID 8145081 Closed in the default model.

3813. Transport of 1-Stearoylglycerophosphoinositol, Vescicular
   1-Stearoylglycerophosphoinositol [extracellular] -> 1-Stearoylglycerophosphoinositol [cytosol]
   Evidence: PMID 10856719 Closed in the default model.

3814. Transport of 1-Docosahexenoylglycerophosphocholine (Delta 4, 7, 10, 13, 16, 19), Sn1-Lpc (22:6), EC 3.6.3.44, 3.6.3.1
   ATP [cytosol] + H2O [cytosol] + 1-Docosahexenoylglycerophosphocholine (Delta 4, 7, 10, 13, 16, 19), Sn1-Lpc (22:6) [cytosol] -> ADP [cytosol] + H+ [cytosol] + Pi [cytosol] + 1-Docosahexenoylglycerophosphocholine (Delta 4, 7, 10, 13, 16, 19), Sn1-Lpc (22:6) [extracellular]
   Genes: ABCB4 or ATP8B1 or ATP8B2 or ABCA1 or ATP10A
   Evidence: PMID 9070263, 11355874, 25947375 Closed in the default model.

3815. Transport of 1-Docosahexenoylglycerophosphocholine (Delta 4, 7, 10, 13, 16, 19), Sn1-Lpc (22:6), Vescicular, EC 3.6.3.44, 3.6.3.1
   1-Docosahexenoylglycerophosphocholine (Delta 4, 7, 10, 13, 16, 19), Sn1-Lpc (22:6) [extracellular] -> 1-Docosahexenoylglycerophosphocholine (Delta 4, 7, 10, 13, 16, 19), Sn1-Lpc (22:6) [cytosol]
   Evidence: PMID 10856719 Closed in the default model.

3816. Transport of 2-Linoleoylglycerophosphocholine, EC 3.6.3.44, 3.6.3.1
   ATP [cytosol] + H2O [cytosol] + 2-Linoleoylglycerophosphocholine [cytosol] -> ADP [cytosol] + H+ [cytosol] + Pi [cytosol] + 2-Linoleoylglycerophosphocholine [extracellular]
   Genes: ABCB4 or ATP8B1 or ATP8B2 or ABCA1 or ATP10A
   Evidence: PMID 9070263, 11355874, 25947375 Closed in the default model.

3817. Transport of 2-Linoleoylglycerophosphocholine, Vescicular
   2-Linoleoylglycerophosphocholine [extracellular] -> 2-Linoleoylglycerophosphocholine [cytosol]
   Evidence: PMID 10856719 Closed in the default model.

3818. Transport of 2-Oleoylglycerophosphocholine, EC 3.6.3.44, 3.6.3.1
   ATP [cytosol] + H2O [cytosol] + 2-Oleoylglycerophosphocholine [cytosol] -> ADP [cytosol] + H+ [cytosol] + Pi [cytosol] + 2-Oleoylglycerophosphocholine [extracellular]
   Genes: ABCB4 or ATP8B1 or ATP8B2 or ABCA1 or ATP10A
   Evidence: PMID 9070263, 11355874, 25947375 Closed in the default model.

3819. Transport of 2-Oleoylglycerophosphocholine, Vescicular
   2-Oleoylglycerophosphocholine [extracellular] -> 2-Oleoylglycerophosphocholine [cytosol]
   Evidence: PMID 10856719 Closed in the default model.

3820. Transport of 2-Stearoylglycerophosphocholine, EC 3.6.3.44, 3.6.3.1
   ATP [cytosol] + H2O [cytosol] + 2-Stearoylglycerophosphocholine [cytosol] -> ADP [cytosol] + H+ [cytosol] + Pi [cytosol] + 2-Stearoylglycerophosphocholine [extracellular]
   Genes: ABCB4 or ATP8B1 or ATP8B2 or ABCA1 or ATP10A
   Evidence: PMID 9070263, 11355874, 25947375 Closed in the default model.

3821. Transport of 2-Stearoylglycerophosphocholine, Vescicular
   2-Stearoylglycerophosphocholine [extracellular] -> 2-Stearoylglycerophosphocholine [cytosol]
   Evidence: PMID 10856719 Closed in the default model.

3822. Transport of 1-Arachidonoyl-Glycero-3-Phosphocholine, EC 3.6.3.44, 3.6.3.1
   ATP [cytosol] + H2O [cytosol] + 1-Arachidonoyl-Glycero-3-Phosphocholine [cytosol] -> ADP [cytosol] + H+ [cytosol] + Pi [cytosol] + 1-Arachidonoyl-Glycero-3-Phosphocholine [extracellular]
   Genes: ABCB4 or ATP8B1 or ATP8B2 or ABCA1 or ATP10A
   Evidence: PMID 9070263, 11355874, 25947375 Closed in the default model.

3823. Transport of 1-Arachidonoyl-Glycero-3-Phosphocholine, Vescicular
   1-Arachidonoyl-Glycero-3-Phosphocholine [extracellular] -> 1-Arachidonoyl-Glycero-3-Phosphocholine [cytosol]
   Evidence: PMID 10856719 Closed in the default model.

3824. Transport of 1-Docosahexaenoylglycerophosphocholine, EC 3.6.3.44, 3.6.3.1
   ATP [cytosol] + H2O [cytosol] + 1-Docosahexaenoylglycerophosphocholine [cytosol] -> ADP [cytosol] + H+ [cytosol] + Pi [cytosol] + 1-Docosahexaenoylglycerophosphocholine [extracellular]
   Genes: ABCB4 or ATP8B1 or ATP8B2 or ABCA1 or ATP10A
   Evidence: PMID 9070263, 11355874, 25947375 Closed in the default model.

3825. Transport of 1-Docosahexaenoylglycerophosphocholine, Vescicular
   1-Docosahexaenoylglycerophosphocholine [extracellular] -> 1-Docosahexaenoylglycerophosphocholine [cytosol]
   Evidence: PMID 10856719 Closed in the default model.

3826. Transport of 1-Eicosadienoylglycerophosphocholine (Delta 11, 14), EC 3.6.3.44, 3.6.3.1
   ATP [cytosol] + H2O [cytosol] + 1-Eicosadienoylglycerophosphocholine (Delta 11,14) [cytosol] -> ADP [cytosol] + H+ [cytosol] + Pi [cytosol] + 1-Eicosadienoylglycerophosphocholine (Delta 11,14) [extracellular]
   Genes: ABCB4 or ATP8B1 or ATP8B2 or ABCA1 or ATP10A
   Evidence: PMID 9070263, 11355874, 25947375 Closed in the default model.

3827. Transport of 1-Eicosadienoylglycerophosphocholine (Delta 11, 14), Vescicular
   1-Eicosadienoylglycerophosphocholine (Delta 11,14) [extracellular] -> 1-Eicosadienoylglycerophosphocholine (Delta 11,14) [cytosol]
   Evidence: PMID 10856719 Closed in the default model.

3828. Transport of 1-Eicosatrienoylglycerophosphocholine (Delta 11, 14, 17), EC 3.6.3.44, 3.6.3.1
   ATP [cytosol] + H2O [cytosol] + 1-Eicosatrienoylglycerophosphocholine (Delta 11, 14, 17) [cytosol] -> ADP [cytosol] + H+ [cytosol] + Pi [cytosol] + 1-Eicosatrienoylglycerophosphocholine (Delta 11, 14, 17) [extracellular]
   Genes: ABCB4 or ATP8B1 or ATP8B2 or ABCA1 or ATP10A
   Evidence: PMID 9070263, 11355874, 25947375 Closed in the default model.

3829. Transport of 1-Eicosatrienoylglycerophosphocholine (Delta 11, 14, 17), Vescicular
   1-Eicosatrienoylglycerophosphocholine (Delta 11, 14, 17) [extracellular] -> 1-Eicosatrienoylglycerophosphocholine (Delta 11, 14, 17) [cytosol]
   Evidence: PMID 10856719 Closed in the default model.

3830. Transport of 1-Heptadecanoylglycerophosphocholine, EC 3.6.3.44, 3.6.3.1
   ATP [cytosol] + H2O [cytosol] + 1-Heptadecanoylglycerophosphocholine [cytosol] -> ADP [cytosol] + H+ [cytosol] + Pi [cytosol] + 1-Heptadecanoylglycerophosphocholine [extracellular]
   Genes: ABCB4 or ATP8B1 or ATP8B2 or ABCA1 or ATP10A
   Evidence: PMID 9070263, 11355874, 25947375 Closed in the default model.

3831. Transport of 1-Heptadecanoylglycerophosphocholine, Vescicular
   1-Heptadecanoylglycerophosphocholine [extracellular] -> 1-Heptadecanoylglycerophosphocholine [cytosol]
   Evidence: PMID 10856719 Closed in the default model.

3832. Transport of 1-Linoleoylglycerophosphocholine (Delta 9, 12), EC 3.6.3.44, 3.6.3.1
   ATP [cytosol] + H2O [cytosol] + 1-Linoleoylglycerophosphocholine (Delta 9,12) [cytosol] -> ADP [cytosol] + H+ [cytosol] + Pi [cytosol] + 1-Linoleoylglycerophosphocholine (Delta 9,12) [extracellular]
   Genes: ABCB4 or ATP8B1 or ATP8B2 or ABCA1 or ATP10A
   Evidence: PMID 9070263, 11355874, 25947375 Closed in the default model.

3833. Transport of 1-Linoleoylglycerophosphocholine (Delta 9, 12), Vescicular, EC 3.6.3.44, 3.6.3.1
   1-Linoleoylglycerophosphocholine (Delta 9,12) [extracellular] -> 1-Linoleoylglycerophosphocholine (Delta 9,12) [cytosol]
   Evidence: PMID 10856719 Closed in the default model.

3834. Transport of 1-Myristoylglycerophosphocholine, EC 3.6.3.44, 3.6.3.1
   ATP [cytosol] + H2O [cytosol] + 1-Myristoylglycerophosphocholine [cytosol] -> ADP [cytosol] + H+ [cytosol] + Pi [cytosol] + 1-Myristoylglycerophosphocholine [extracellular]
   Genes: ABCB4 or ATP8B1 or ATP8B2 or ABCA1 or ATP10A
   Evidence: PMID 9070263, 11355874, 25947375 Closed in the default model.

3835. Transport of 1-Myristoylglycerophosphocholine, Vescicular
   1-Myristoylglycerophosphocholine [extracellular] -> 1-Myristoylglycerophosphocholine [cytosol]
   Evidence: PMID 10856719 Closed in the default model.

3836. Transport of 1-Pentadecanoylglycerophosphocholine, Sn1-Lpc (15:0), EC 3.6.3.44, 3.6.3.1
   ATP [cytosol] + H2O [cytosol] + 1-Pentadecanoylglycerophosphocholine, Sn1-Lpc (15:0) [cytosol] -> ADP [cytosol] + H+ [cytosol] + Pi [cytosol] + 1-Pentadecanoylglycerophosphocholine, Sn1-Lpc (15:0) [extracellular]
   Genes: ABCB4 or ATP8B1 or ATP8B2 or ABCA1 or ATP10A
   Evidence: PMID 9070263, 11355874, 25947375 Closed in the default model.

3837. Transport of 1-Pentadecanoylglycerophosphocholine, Sn1-Lpc (15:0), Vescicular
   1-Pentadecanoylglycerophosphocholine, Sn1-Lpc (15:0) [extracellular] -> 1-Pentadecanoylglycerophosphocholine, Sn1-Lpc (15:0) [cytosol]
   Evidence: PMID 10856719 Closed in the default model.

3838. Transport of 1-Octadeca-Trienoylglycerophosphocholine, Sn1-Lpc (18:3, Delta 9, 12, 15), EC 3.6.3.44, 3.6.3.1
   ATP [cytosol] + H2O [cytosol] + 1-Octadeca-Trienoylglycerophosphocholine, Sn1-Lpc (18:3, Delta 9, 12, 15) [cytosol] -> ADP [cytosol] + H+ [cytosol] + Pi [cytosol] + 1-Octadeca-Trienoylglycerophosphocholine, Sn1-Lpc (18:3, Delta 9, 12, 15) [extracellular]
   Genes: ABCB4 or ATP8B1 or ATP8B2 or ABCA1 or ATP10A
   Evidence: PMID 9070263, 11355874, 25947375 Closed in the default model.

3839. Transport of 1-Octadeca-Trienoylglycerophosphocholine, Sn1-Lpc (18:3, Delta 9, 12, 15), Vescicular
   1-Octadeca-Trienoylglycerophosphocholine, Sn1-Lpc (18:3, Delta 9, 12, 15) [extracellular] -> 1-Octadeca-Trienoylglycerophosphocholine, Sn1-Lpc (18:3, Delta 9, 12, 15) [cytosol]
   Evidence: PMID 10856719 Closed in the default model.

3840. Transport of 1-Octadeca-Trienoylglycerophosphocholine, Sn1-Lpc (18:3, Delta 6, 9, 12), EC 3.6.3.44, 3.6.3.1
   ATP [cytosol] + H2O [cytosol] + 1-Octadeca-Trienoylglycerophosphocholine, Sn1-Lpc (18:3, Delta 6, 9, 12) [cytosol] -> ADP [cytosol] + H+ [cytosol] + Pi [cytosol] + 1-Octadeca-Trienoylglycerophosphocholine, Sn1-Lpc (18:3, Delta 6, 9, 12) [extracellular]
   Genes: ABCB4 or ATP8B1 or ATP8B2 or ABCA1 or ATP10A
   Evidence: PMID 9070263, 11355874, 25947375 Closed in the default model.

3841. Transport of 1-Octadeca-Trienoylglycerophosphocholine, Sn1-Lpc (18:3, Delta 6, 9, 12), Vescicular
   1-Octadeca-Trienoylglycerophosphocholine, Sn1-Lpc (18:3, Delta 6, 9, 12) [extracellular] -> 1-Octadeca-Trienoylglycerophosphocholine, Sn1-Lpc (18:3, Delta 6, 9, 12) [cytosol]
   Evidence: PMID 10856719 Closed in the default model.

3842. Transport of 1-NoNADecanoylglycerophosphocholine, Sn1-Lpc (19:0), EC 3.6.3.44, 3.6.3.1
   ATP [cytosol] + H2O [cytosol] + 1-Nonadecanoylglycerophosphocholine, Sn1-Lpc (19:0) [cytosol] -> ADP [cytosol] + H+ [cytosol] + Pi [cytosol] + 1-Nonadecanoylglycerophosphocholine, Sn1-Lpc (19:0) [extracellular]
   Genes: ABCB4 or ATP8B1 or ATP8B2 or ABCA1 or ATP10A
   Evidence: PMID 9070263, 11355874, 25947375 Closed in the default model.

3843. Transport of 1-NoNADecanoylglycerophosphocholine, Sn1-Lpc (19:0), Vescicular, EC 3.6.3.44, 3.6.3.1
   1-Nonadecanoylglycerophosphocholine, Sn1-Lpc (19:0) [extracellular] -> 1-Nonadecanoylglycerophosphocholine, Sn1-Lpc (19:0) [cytosol]
   Evidence: PMID 10856719 Closed in the default model.

3844. Transport of 1-Eicosenoylglycerophosphocholine (Delta 11) , Sn1-Lpc (20:1), EC 3.6.3.44, 3.6.3.1
   ATP [cytosol] + H2O [cytosol] + 1-Eicosenoylglycerophosphocholine (Delta 11) ,Sn1-Lpc (20:1) [cytosol] -> ADP [cytosol] + H+ [cytosol] + Pi [cytosol] + 1-Eicosenoylglycerophosphocholine (Delta 11) ,Sn1-Lpc (20:1) [extracellular]
   Genes: ABCB4 or ATP8B1 or ATP8B2 or ABCA1 or ATP10A
   Evidence: PMID 9070263, 11355874, 25947375 Closed in the default model.

3845. Transport of 1-Eicosenoylglycerophosphocholine (Delta 11) , Sn1-Lpc (20:1), Vescicular, EC 3.6.3.44, 3.6.3.1
   1-Eicosenoylglycerophosphocholine (Delta 11) ,Sn1-Lpc (20:1) [extracellular] -> 1-Eicosenoylglycerophosphocholine (Delta 11) ,Sn1-Lpc (20:1) [cytosol]
   Evidence: PMID 10856719 Closed in the default model.

3846. Transport of 1-Dihomo-Linolenoylglycerophosphocholine (20:3, Delta 8, 11, 14), Lysopc A C20:3, EC 3.6.3.44, 3.6.3.1
   ATP [cytosol] + H2O [cytosol] + 1-Dihomo-Linolenoylglycerophosphocholine (20:3, Delta 8, 11, 14), Lysopc A C20:3 [cytosol] -> ADP [cytosol] + H+ [cytosol] + Pi [cytosol] + 1-Dihomo-Linolenoylglycerophosphocholine (20:3, Delta 8, 11, 14), Lysopc A C20:3 [extracellular]
   Genes: ABCB4 or ATP8B1 or ATP8B2 or ABCA1 or ATP10A
   Evidence: PMID 9070263, 11355874, 25947375 Closed in the default model.

3847. Transport of 1-Dihomo-Linolenoylglycerophosphocholine (20:3, Delta 8, 11, 14), Lysopc A C20:3, Vescicular, EC 3.6.3.44, 3.6.3.1
   1-Dihomo-Linolenoylglycerophosphocholine (20:3, Delta 8, 11, 14), Lysopc A C20:3 [extracellular] -> 1-Dihomo-Linolenoylglycerophosphocholine (20:3, Delta 8, 11, 14), Lysopc A C20:3 [cytosol]
   Evidence: PMID 10856719 Closed in the default model.

3848. Transport of 1-Eicosatetraenoylglycerophosphocholine (Delta 8, 11, 14, 17), Sn1-Lpc (20:4), EC 3.6.3.44, 3.6.3.1
   ATP [cytosol] + H2O [cytosol] + 1-Eicosatetraenoylglycerophosphocholine (Delta 8, 11, 14, 17), Sn1-Lpc (20:4) [cytosol] -> ADP [cytosol] + H+ [cytosol] + Pi [cytosol] + 1-Eicosatetraenoylglycerophosphocholine (Delta 8, 11, 14, 17), Sn1-Lpc (20:4) [extracellular]
   Genes: ABCB4 or ATP8B1 or ATP8B2 or ABCA1 or ATP10A
   Evidence: PMID 9070263, 11355874, 25947375 Closed in the default model.

3849. Transport of 1-Eicosatetraenoylglycerophosphocholine (Delta 8, 11, 14, 17), Sn1-Lpc (20:4), Vescicular, EC 3.6.3.44, 3.6.3.1
   1-Eicosatetraenoylglycerophosphocholine (Delta 8, 11, 14, 17), Sn1-Lpc (20:4) [extracellular] -> 1-Eicosatetraenoylglycerophosphocholine (Delta 8, 11, 14, 17), Sn1-Lpc (20:4) [cytosol]
   Evidence: PMID 10856719 Closed in the default model.

3850. Transport of 1-Eicosapentenoylglycerophosphocholine (Delta 5, 8, 11, 14, 17), Sn1-Lpc (20:5), EC 3.6.3.44, 3.6.3.1
   ATP [cytosol] + H2O [cytosol] + 1-Eicosapentenoylglycerophosphocholine (Delta 5, 8, 11, 14, 17), Sn1-Lpc (20:5) [cytosol] -> ADP [cytosol] + H+ [cytosol] + Pi [cytosol] + 1-Eicosapentenoylglycerophosphocholine (Delta 5, 8, 11, 14, 17), Sn1-Lpc (20:5) [extracellular]
   Genes: ABCB4 or ATP8B1 or ATP8B2 or ABCA1 or ATP10A
   Evidence: PMID 9070263, 11355874, 25947375 Closed in the default model.

3851. Transport of 1-Eicosapentenoylglycerophosphocholine (Delta 5, 8, 11, 14, 17), Sn1-Lpc (20:5), Vescicular, EC 3.6.3.44, 3.6.3.1
   1-Eicosapentenoylglycerophosphocholine (Delta 5, 8, 11, 14, 17), Sn1-Lpc (20:5) [extracellular] -> 1-Eicosapentenoylglycerophosphocholine (Delta 5, 8, 11, 14, 17), Sn1-Lpc (20:5) [cytosol]
   Evidence: PMID 10856719 Closed in the default model.

3852. Transport of 1-Docosatetraenoylglycerophosphocholine (Delta 7, 10, 13, 16), Sn1-Lpc (22:4), EC 3.6.3.44, 3.6.3.1
   ATP [cytosol] + H2O [cytosol] + 1-Docosatetraenoylglycerophosphocholine (Delta 7, 10, 13, 16), Sn1-Lpc (22:4) [cytosol] -> ADP [cytosol] + H+ [cytosol] + Pi [cytosol] + 1-Docosatetraenoylglycerophosphocholine (Delta 7, 10, 13, 16), Sn1-Lpc (22:4) [extracellular]
   Genes: ABCB4 or ATP8B1 or ATP8B2 or ABCA1 or ATP10A
   Evidence: PMID 9070263, 11355874, 25947375 Closed in the default model.

3853. Transport of 1-Docosatetraenoylglycerophosphocholine (Delta 7, 10, 13, 16), Sn1-Lpc (22:4), Vescicular, EC 3.6.3.44, 3.6.3.1
   1-Docosatetraenoylglycerophosphocholine (Delta 7, 10, 13, 16), Sn1-Lpc (22:4) [extracellular] -> 1-Docosatetraenoylglycerophosphocholine (Delta 7, 10, 13, 16), Sn1-Lpc (22:4) [cytosol]
   Evidence: PMID 10856719 Closed in the default model.

3854. Transport of 1-Docosapentenoylglycerophosphocholine (Delta 7, 10, 13, 16, 19), Sn1-Lpc (22:5)-W3, EC 3.6.3.44, 3.6.3.1
   ATP [cytosol] + H2O [cytosol] + 1-Docosapentenoylglycerophosphocholine (Delta 7, 10, 13, 16, 19), Sn1-Lpc (22:5)-W3 [cytosol] -> ADP [cytosol] + H+ [cytosol] + Pi [cytosol] + 1-Docosapentenoylglycerophosphocholine (Delta 7, 10, 13, 16, 19), Sn1-Lpc (22:5)-W3 [extracellular]
   Genes: ABCB4 or ATP8B1 or ATP8B2 or ABCA1 or ATP10A
   Evidence: PMID 9070263, 11355874, 25947375 Closed in the default model.

3855. Transport of 1-Docosapentenoylglycerophosphocholine (Delta 7, 10, 13, 16, 19), Sn1-Lpc (22:5)-W3, Vescicular, EC 3.6.3.44, 3.6.3.1
   1-Docosapentenoylglycerophosphocholine (Delta 7, 10, 13, 16, 19), Sn1-Lpc (22:5)-W3 [extracellular] -> 1-Docosapentenoylglycerophosphocholine (Delta 7, 10, 13, 16, 19), Sn1-Lpc (22:5)-W3 [cytosol]
   Evidence: PMID 10856719 Closed in the default model.

3856. Transport of 1-Docosapentenoylglycerophosphocholine (Delta 4, 7, 10, 13, 16), Sn1-Lpc (22:5)-W6, EC 3.6.3.44, 3.6.3.1
   ATP [cytosol] + H2O [cytosol] + 1-Docosapentenoylglycerophosphocholine (Delta 4, 7, 10, 13, 16), Sn1-Lpc (22:5)-W6 [cytosol] -> ADP [cytosol] + H+ [cytosol] + Pi [cytosol] + 1-Docosapentenoylglycerophosphocholine (Delta 4, 7, 10, 13, 16), Sn1-Lpc (22:5)-W6 [extracellular]
   Genes: ABCB4 or ATP8B1 or ATP8B2 or ABCA1 or ATP10A
   Evidence: PMID 9070263, 11355874, 25947375 Closed in the default model.

3857. Transport of 1-Docosapentenoylglycerophosphocholine (Delta 4, 7, 10, 13, 16), Sn1-Lpc (22:5)-W6, Vescicular, EC 3.6.3.44, 3.6.3.1
   1-Docosapentenoylglycerophosphocholine (Delta 4, 7, 10, 13, 16), Sn1-Lpc (22:5)-W6 [extracellular] -> 1-Docosapentenoylglycerophosphocholine (Delta 4, 7, 10, 13, 16), Sn1-Lpc (22:5)-W6 [cytosol]
   Evidence: PMID 10856719 Closed in the default model.

3858. Transport of 1-Lignocericylglycerophosphocholine (24:0), Lysopc A C24, EC 3.6.3.44, 3.6.3.1
   ATP [cytosol] + H2O [cytosol] + 1-Lignocericylglycerophosphocholine (24:0), Lysopc A C24 [cytosol] -> ADP [cytosol] + H+ [cytosol] + Pi [cytosol] + 1-Lignocericylglycerophosphocholine (24:0), Lysopc A C24 [extracellular]
   Genes: ABCB4 or ATP8B1 or ATP8B2 or ABCA1 or ATP10A
   Evidence: PMID 9070263, 11355874, 25947375 Closed in the default model.

3859. Transport of 1-Lignocericylglycerophosphocholine (24:0), Lysopc A C24, Vescicular, EC 3.6.3.44, 3.6.3.1
   1-Lignocericylglycerophosphocholine (24:0), Lysopc A C24 [extracellular] -> 1-Lignocericylglycerophosphocholine (24:0), Lysopc A C24 [cytosol]
   Evidence: PMID 10856719 Closed in the default model.

3860. Transport of 1-Oleoylglycerophosphocholine (Delta 9), EC 3.6.3.44, 3.6.3.1
   ATP [cytosol] + H2O [cytosol] + 1-Oleoylglycerophosphocholine (Delta 9) [cytosol] -> ADP [cytosol] + H+ [cytosol] + Pi [cytosol] + 1-Oleoylglycerophosphocholine (Delta 9) [extracellular]
   Genes: ABCB4 or ATP8B1 or ATP8B2 or ABCA1 or ATP10A
   Evidence: PMID 9070263, 11355874, 25947375 Closed in the default model.

3861. Transport of 1-Oleoylglycerophosphocholine (Delta 9), Vescicular, EC 3.6.3.44, 3.6.3.1
   1-Oleoylglycerophosphocholine (Delta 9) [extracellular] -> 1-Oleoylglycerophosphocholine (Delta 9) [cytosol]
   Evidence: PMID 10856719 Closed in the default model.

3862. Transport of 1-Palmitoleoylglycerophosphocholine (Delta 9), EC 3.6.3.44, 3.6.3.1
   ATP [cytosol] + H2O [cytosol] + 1-Palmitoleoylglycerophosphocholine (Delta 9) [cytosol] -> ADP [cytosol] + H+ [cytosol] + Pi [cytosol] + 1-Palmitoleoylglycerophosphocholine (Delta 9) [extracellular]
   Genes: ABCB4 or ATP8B1 or ATP8B2 or ABCA1 or ATP10A
   Evidence: PMID 9070263, 11355874, 25947375 Closed in the default model.

3863. Transport of 1-Palmitoleoylglycerophosphocholine (Delta 9), Vescicular, EC 3.6.3.44, 3.6.3.1
   1-Palmitoleoylglycerophosphocholine (Delta 9) [extracellular] -> 1-Palmitoleoylglycerophosphocholine (Delta 9) [cytosol]
   Evidence: PMID 10856719 Closed in the default model.

3864. Transport of 1-Stearoylglycerophosphocholine, EC 3.6.3.44, 3.6.3.1
   ATP [cytosol] + H2O [cytosol] + 1-Stearoylglycerophosphocholine [cytosol] -> ADP [cytosol] + H+ [cytosol] + Pi [cytosol] + 1-Stearoylglycerophosphocholine [extracellular]
   Genes: ABCB4 or ATP8B1 or ATP8B2 or ABCA1 or ATP10A
   Evidence: PMID 9070263, 11355874, 25947375 Closed in the default model.

3865. Transport of 1-Stearoylglycerophosphocholine, Vescicular, EC 3.6.3.44, 3.6.3.1
   1-Stearoylglycerophosphocholine [extracellular] -> 1-Stearoylglycerophosphocholine [cytosol]
   Evidence: PMID 10856719 Closed in the default model.

3866. Transport of 1-Didecanoylglycerophosphoethanolamine (C12:0 Pe), EC 3.6.3.1
   ATP [cytosol] + H2O [cytosol] + 1-Didecanoylglycerophosphoethanolamine (C12:0 Pe) [cytosol] -> ADP [cytosol] + H+ [cytosol] + Pi [cytosol] + 1-Didecanoylglycerophosphoethanolamine (C12:0 Pe) [extracellular]
   Genes: ATP11A or ATP11C
   Evidence: PMID 25947375 Closed in the default model.

3867. Transport of 1-Didecanoylglycerophosphoethanolamine (C12:0 Pe), Vescicular, EC 3.6.3.44, 3.6.3.1
   1-Didecanoylglycerophosphoethanolamine (C12:0 Pe) [extracellular] -> 1-Didecanoylglycerophosphoethanolamine (C12:0 Pe) [cytosol]
   Evidence: PMID 10856719 Closed in the default model.

3868. Transport of 1-Tridecanoylglycerophosphoethanolamine (C13:0 Pe), EC 3.6.3.1
   ATP [cytosol] + H2O [cytosol] + 1-Tridecanoylglycerophosphoethanolamine (C13:0 Pe) [cytosol] -> ADP [cytosol] + H+ [cytosol] + Pi [cytosol] + 1-Tridecanoylglycerophosphoethanolamine (C13:0 Pe) [extracellular]
   Genes: ATP11A or ATP11C
   Evidence: PMID 25947375 Closed in the default model.

3869. Transport of 1-Tridecanoylglycerophosphoethanolamine (C13:0 Pe), Vescicular, EC 3.6.3.44, 3.6.3.1
   1-Tridecanoylglycerophosphoethanolamine (C13:0 Pe) [extracellular] -> 1-Tridecanoylglycerophosphoethanolamine (C13:0 Pe) [cytosol]
   Evidence: PMID 10856719 Closed in the default model.

3870. Transport of 1-Myristoylglycerophosphoethanolamine (C14:0 Pe), EC 3.6.3.1
   ATP [cytosol] + H2O [cytosol] + 1-Myristoylglycerophosphoethanolamine (C14:0 Pe) [cytosol] -> ADP [cytosol] + H+ [cytosol] + Pi [cytosol] + 1-Myristoylglycerophosphoethanolamine (C14:0 Pe) [extracellular]
   Genes: ATP11A or ATP11C
   Evidence: PMID 25947375 Closed in the default model.

3871. Transport of 1-Myristoylglycerophosphoethanolamine (C14:0 Pe), Vescicular, EC 3.6.3.44, 3.6.3.1
   1-Myristoylglycerophosphoethanolamine (C14:0 Pe) [extracellular] -> 1-Myristoylglycerophosphoethanolamine (C14:0 Pe) [cytosol]
   Evidence: PMID 10856719 Closed in the default model.

3872. Transport of 1-Pentadecanoylglycerophosphoethanolamine (C15:0 Pe), EC 3.6.3.1
   ATP [cytosol] + H2O [cytosol] + 1-Pentadecanoylglycerophosphoethanolamine (C15:0 Pe) [cytosol] -> ADP [cytosol] + H+ [cytosol] + Pi [cytosol] + 1-Pentadecanoylglycerophosphoethanolamine (C15:0 Pe) [extracellular]
   Genes: ATP11A or ATP11C
   Evidence: PMID 25947375 Closed in the default model.

3873. Transport of 1-Pentadecanoylglycerophosphoethanolamine (C15:0 Pe), Vescicular, EC 3.6.3.44, 3.6.3.1
   1-Pentadecanoylglycerophosphoethanolamine (C15:0 Pe) [extracellular] -> 1-Pentadecanoylglycerophosphoethanolamine (C15:0 Pe) [cytosol]
   Evidence: PMID 10856719 Closed in the default model.

3874. Transport of 1-Hexadecenoylglycerophosphoethanolamine (C16:1 Pe, Delta 9), EC 3.6.3.1
   ATP [cytosol] + H2O [cytosol] + 1-Hexadecenoylglycerophosphoethanolamine (C16:1 Pe, Delta 9) [cytosol] -> ADP [cytosol] + H+ [cytosol] + Pi [cytosol] + 1-Hexadecenoylglycerophosphoethanolamine (C16:1 Pe, Delta 9) [extracellular]
   Genes: ATP11A or ATP11C
   Evidence: PMID 25947375 Closed in the default model.

3875. Transport of 1-Hexadecenoylglycerophosphoethanolamine (C16:1 Pe, Delta 9), Vescicular, EC 3.6.3.44, 3.6.3.1
   1-Hexadecenoylglycerophosphoethanolamine (C16:1 Pe, Delta 9) [extracellular] -> 1-Hexadecenoylglycerophosphoethanolamine (C16:1 Pe, Delta 9) [cytosol]
   Evidence: PMID 10856719 Closed in the default model.

3876. Transport of 1-Heptadecanoylglycerophosphoethanolamine (C17:0 Pe), EC 3.6.3.1
   ATP [cytosol] + H2O [cytosol] + 1-Heptadecanoylglycerophosphoethanolamine (C17:0 Pe) [cytosol] -> ADP [cytosol] + H+ [cytosol] + Pi [cytosol] + 1-Heptadecanoylglycerophosphoethanolamine (C17:0 Pe) [extracellular]
   Genes: ATP11A or ATP11C
   Evidence: PMID 25947375 Closed in the default model.

3877. Transport of 1-Heptadecanoylglycerophosphoethanolamine (C17:0 Pe), Vescicular, EC 3.6.3.44, 3.6.3.1
   1-Heptadecanoylglycerophosphoethanolamine (C17:0 Pe) [extracellular] -> 1-Heptadecanoylglycerophosphoethanolamine (C17:0 Pe) [cytosol]
   Evidence: PMID 10856719 Closed in the default model.

3878. 1-Eicosatrienoylglycerophosphoethanolamine (Delta 11, 14, 17), Lpe (20:3), EC 3.6.3.1
   ATP [cytosol] + H2O [cytosol] + 1-Eicosatrienoylglycerophosphoethanolamine (Delta 11, 14, 17), Lpe (20:3) [cytosol] -> ADP [cytosol] + H+ [cytosol] + Pi [cytosol] + 1-Eicosatrienoylglycerophosphoethanolamine (Delta 11, 14, 17), Lpe (20:3) [extracellular]
   Genes: ATP11A or ATP11C
   Evidence: PMID 25947375 Closed in the default model.

3879. 1-Eicosatrienoylglycerophosphoethanolamine (Delta 11, 14, 17), Lpe (20:3), Vescicular, EC 3.6.3.44, 3.6.3.1
   1-Eicosatrienoylglycerophosphoethanolamine (Delta 11, 14, 17), Lpe (20:3) [extracellular] -> 1-Eicosatrienoylglycerophosphoethanolamine (Delta 11, 14, 17), Lpe (20:3) [cytosol]
   Evidence: PMID 10856719 Closed in the default model.

3880. Transport of 1-Docosahexenoylglyceroethanolamine (Delta 4, 7, 10, 13, 16, 19), Lpe (22:6), EC 3.6.3.1
   ATP [cytosol] + H2O [cytosol] + 1-Docosahexenoylglyceroethanolamine (Delta 4, 7, 10, 13, 16, 19), Lpe (22:6) [cytosol] -> ADP [cytosol] + H+ [cytosol] + Pi [cytosol] + 1-Docosahexenoylglyceroethanolamine (Delta 4, 7, 10, 13, 16, 19), Lpe (22:6) [extracellular]
   Genes: ATP11A or ATP11C
   Evidence: PMID 25947375 Closed in the default model.

3881. Transport of 1-Docosahexenoylglyceroethanolamine (Delta 4, 7, 10, 13, 16, 19), Lpe (22:6), Vescicular, EC 3.6.3.44, 3.6.3.1
   1-Docosahexenoylglyceroethanolamine (Delta 4, 7, 10, 13, 16, 19), Lpe (22:6) [extracellular] -> 1-Docosahexenoylglyceroethanolamine (Delta 4, 7, 10, 13, 16, 19), Lpe (22:6) [cytosol]
   Evidence: PMID 10856719 Closed in the default model.

3882. Transport of 2-Linoleoylglycerophosphoethanolamine, EC 3.6.3.1
   ATP [cytosol] + H2O [cytosol] + 2-Linoleoylglycerophosphoethanolamine [cytosol] -> ADP [cytosol] + H+ [cytosol] + Pi [cytosol] + 2-Linoleoylglycerophosphoethanolamine [extracellular]
   Genes: ATP11A or ATP11C
   Evidence: PMID 25947375 Closed in the default model.

3883. Transport of 2-Linoleoylglycerophosphoethanolamine, Vescicular, EC 3.6.3.44, 3.6.3.1
   2-Linoleoylglycerophosphoethanolamine [extracellular] -> 2-Linoleoylglycerophosphoethanolamine [cytosol]
   Evidence: PMID 10856719 Closed in the default model.

3884. Transport of 1-Arachidonoyl-Sn-Glycero-3-Phosphoethanolamine, EC 3.6.3.1
   ATP [cytosol] + H2O [cytosol] + 1-Arachidonoyl-Sn-Glycero-3-Phosphoethanolamine [cytosol] -> ADP [cytosol] + H+ [cytosol] + Pi [cytosol] + 1-Arachidonoyl-Sn-Glycero-3-Phosphoethanolamine [extracellular]
   Genes: ATP11A or ATP11C
   Evidence: PMID 25947375 Closed in the default model.

3885. Transport of 1-Arachidonoyl-Sn-Glycero-3-Phosphoethanolamine, Vescicular, EC 3.6.3.44, 3.6.3.1
   1-Arachidonoyl-Sn-Glycero-3-Phosphoethanolamine [extracellular] -> 1-Arachidonoyl-Sn-Glycero-3-Phosphoethanolamine [cytosol]
   Evidence: PMID 10856719 Closed in the default model.

3886. Transport of 1-Dihomo-Linolenoylglycerophosphoethanolamine (20:3, Delta 8, 11, 14), EC 3.6.3.1
   ATP [cytosol] + H2O [cytosol] + 1-Dihomo-Linolenoylglycerophosphoethanolamine (20:3, Delta 8, 11, 14) [cytosol] -> ADP [cytosol] + H+ [cytosol] + Pi [cytosol] + 1-Dihomo-Linolenoylglycerophosphoethanolamine (20:3, Delta 8, 11, 14) [extracellular]
   Genes: ATP11A or ATP11C
   Evidence: PMID 25947375 Closed in the default model.

3887. Transport of 1-Dihomo-Linolenoylglycerophosphoethanolamine (20:3, Delta 8, 11, 14), Vescicular, EC 3.6.3.44, 3.6.3.1
   1-Dihomo-Linolenoylglycerophosphoethanolamine (20:3, Delta 8, 11, 14) [extracellular] -> 1-Dihomo-Linolenoylglycerophosphoethanolamine (20:3, Delta 8, 11, 14) [cytosol]
   Evidence: PMID 10856719 Closed in the default model.

3888. Transport of 1-Linoleoylglycerophosphoethanolamine (Delta 9, 12), EC 3.6.3.1
   ATP [cytosol] + H2O [cytosol] + 1-Linoleoylglycerophosphoethanolamine (Delta 9,12) [cytosol] -> ADP [cytosol] + H+ [cytosol] + Pi [cytosol] + 1-Linoleoylglycerophosphoethanolamine (Delta 9,12) [extracellular]
   Genes: ATP11A or ATP11C
   Evidence: PMID 25947375 Closed in the default model.

3889. Transport of 1-Linoleoylglycerophosphoethanolamine (Delta 9, 12), Vescicular, EC 3.6.3.44, 3.6.3.1
   1-Linoleoylglycerophosphoethanolamine (Delta 9,12) [extracellular] -> 1-Linoleoylglycerophosphoethanolamine (Delta 9,12) [cytosol]
   Evidence: PMID 10856719 Closed in the default model.

3890. Transport of 1-Palmitoylglycerophosphoethanolamine, EC 3.6.3.1
   ATP [cytosol] + H2O [cytosol] + 1-Palmitoylglycerophosphoethanolamine [cytosol] -> ADP [cytosol] + H+ [cytosol] + Pi [cytosol] + 1-Palmitoylglycerophosphoethanolamine [extracellular]
   Genes: ATP11A or ATP11C
   Evidence: PMID 25947375 Closed in the default model.

3891. Transport of 1-Palmitoylglycerophosphoethanolamine, Vescicular, EC 3.6.3.1
   1-Palmitoylglycerophosphoethanolamine [extracellular] -> 1-Palmitoylglycerophosphoethanolamine [cytosol]
   Evidence: PMID 10856719 Closed in the default model.

3892. Transport of 1-Oleoylglycerophosphoethanolamine (Delta 9), EC 3.6.3.1
   ATP [cytosol] + H2O [cytosol] + 1-Oleoylglycerophosphoethanolamine (Delta 9) [cytosol] -> ADP [cytosol] + H+ [cytosol] + Pi [cytosol] + 1-Oleoylglycerophosphoethanolamine (Delta 9) [extracellular]
   Genes: ATP11A or ATP11C
   Evidence: PMID 25947375 Closed in the default model.

3893. Transport of 1-Oleoylglycerophosphoethanolamine (Delta 9), Vescicular, EC 3.6.3.1
   1-Oleoylglycerophosphoethanolamine (Delta 9) [extracellular] -> 1-Oleoylglycerophosphoethanolamine (Delta 9) [cytosol]
   Evidence: PMID 10856719 Closed in the default model.

3894. Transport of 1-Palmitoylglycerophosphocholine, EC 3.6.3.44, 3.6.3.1
   ATP [cytosol] + H2O [cytosol] + 1-Palmitoylglycerophosphocholine [cytosol] -> ADP [cytosol] + H+ [cytosol] + Pi [cytosol] + 1-Palmitoylglycerophosphocholine [extracellular]
   Genes: ABCB4 or ATP8B1 or ATP8B2 or ABCA1 or ATP10A
   Evidence: PMID 9070263, 11355874, 25947375 Closed in the default model.

3895. Transport of 1-Palmitoylglycerophosphocholine, Vescicular, EC 3.6.3.44, 3.6.3.1
   1-Palmitoylglycerophosphocholine [extracellular] -> 1-Palmitoylglycerophosphocholine [cytosol]
   Evidence: PMID 10856719 Closed in the default model.

3896. Transport of 1-Stearoylglycerophosphoethanolamine, EC 3.6.3.1
   ATP [cytosol] + H2O [cytosol] + 1-Stearoylglycerophosphoethanolamine [cytosol] -> ADP [cytosol] + H+ [cytosol] + Pi [cytosol] + 1-Stearoylglycerophosphoethanolamine [extracellular]
   Genes: ATP11A or ATP11C
   Evidence: PMID 25947375 Closed in the default model.

3897. Transport of 1-Stearoylglycerophosphoethanolamine, Vescicular, EC 3.6.3.1
   1-Stearoylglycerophosphoethanolamine [extracellular] -> 1-Stearoylglycerophosphoethanolamine [cytosol]
   Evidence: PMID 10856719 Closed in the default model.

3898. Transport of Sphingomyelin (D18:0/24:1)
   Sm (D18:0/24:1), Sphingomyelin [cytosol] -> Sm (D18:0/24:1), Sphingomyelin [extracellular] Closed in the default model.

3899. Transport of Sphingomyelin (D18:0/24:1) Vescicular Transport, EC 3.6.3.1
   Sm (D18:0/24:1), Sphingomyelin [extracellular] -> Sm (D18:0/24:1), Sphingomyelin [cytosol]
   Evidence: PMID 11581500, 10856719 Closed in the default model.

3900. Transport of Sphingomyelin (D18:0/24:1), Active Transport, EC 3.6.3.44
   ATP [cytosol] + H2O [cytosol] + Sm (D18:0/24:1), Sphingomyelin [cytosol] -> ADP [cytosol] + H+ [cytosol] + Pi [cytosol] + Sm (D18:0/24:1), Sphingomyelin [extracellular]
   Genes: ABCB1 or ABCC1 Closed in the default model.

3901. Transport of Sphingomyelin (D18:1/14:0)
   Sm (D18:1/14:0), Sphingomyelin [cytosol] -> Sm (D18:1/14:0), Sphingomyelin [extracellular] Closed in the default model.

3902. Transport of Sphingomyelin (D18:1/14:0), Vescicular Transport, EC 3.6.3.1
   Sm (D18:1/14:0), Sphingomyelin [extracellular] -> Sm (D18:1/14:0), Sphingomyelin [cytosol]
   Evidence: PMID 11581500, 10856719 Closed in the default model.

3903. Transport of Sphingomyelin (D18:1/14:0), Active Transport, EC 3.6.3.44
   ATP [cytosol] + H2O [cytosol] + Sm (D18:1/14:0), Sphingomyelin [cytosol] -> ADP [cytosol] + H+ [cytosol] + Pi [cytosol] + Sm (D18:1/14:0), Sphingomyelin [extracellular]
   Genes: ABCB1 or ABCC1 Closed in the default model.

3904. Transport of Sphingomyelin (D18:1/15:0)
   Sm (D18:1/15:0), Sphingomyelin [cytosol] -> Sm (D18:1/15:0), Sphingomyelin [extracellular] Closed in the default model.

3905. Transport of Sphingomyelin (D18:1/15:0), Vescicular Transport, EC 3.6.3.1
   Sm (D18:1/15:0), Sphingomyelin [extracellular] -> Sm (D18:1/15:0), Sphingomyelin [cytosol]
   Evidence: PMID 11581500, 10856719 Closed in the default model.

3906. Transport of Sphingomyelin (D18:1/15:0), Active Transport, EC 3.6.3.44
   ATP [cytosol] + H2O [cytosol] + Sm (D18:1/15:0), Sphingomyelin [cytosol] -> ADP [cytosol] + H+ [cytosol] + Pi [cytosol] + Sm (D18:1/15:0), Sphingomyelin [extracellular]
   Genes: ABCB1 or ABCC1 Closed in the default model.

3907. Transport of Sphingomyelin (D18:1/16:0)
   Sm (D18:1/16:0), Sphingomyelin [cytosol] -> Sm (D18:1/16:0), Sphingomyelin [extracellular] Closed in the default model.

3908. Transport of Sphingomyelin (D18:1/16:0), Vescicular Transport, EC 3.6.3.1
   Sm (D18:1/16:0), Sphingomyelin [extracellular] -> Sm (D18:1/16:0), Sphingomyelin [cytosol]
   Evidence: PMID 11581500, 10856719 Closed in the default model.

3909. Transport of Sphingomyelin (D18:1/16:0), Active Transport, EC 3.6.3.44
   ATP [cytosol] + H2O [cytosol] + Sm (D18:1/16:0), Sphingomyelin [cytosol] -> ADP [cytosol] + H+ [cytosol] + Pi [cytosol] + Sm (D18:1/16:0), Sphingomyelin [extracellular]
   Genes: ABCB1 or ABCC1 Closed in the default model.

3910. Transport of Sphingomyelin (D18:1/16:1)
   Sm (D18:1/16:1), Sphingomyelin [cytosol] -> Sm (D18:1/16:1), Sphingomyelin [extracellular] Closed in the default model.

3911. Transport of Sphingomyelin (D18:1/16:1), Vescicular Transport, EC 3.6.3.1
   Sm (D18:1/16:1), Sphingomyelin [extracellular] -> Sm (D18:1/16:1), Sphingomyelin [cytosol]
   Evidence: PMID 11581500, 10856719 Closed in the default model.